One subsystem of 2702.434 (emmamglass/bacterialvaginosis_interactions), a genome-scale metabolic model of Gardnerella vaginalis: 16 reactions and 23 genes.
The model file names no subsystems; reactions are grouped by the subsystem or pathway that their identifiers have in BiGG, VMH, KEGG or MetaCyc, so a group may be only a fragment of its pathway.
The model names genes by KEGG entries, such as stur:STURON_00823. These are probably homologs, not this organism's own genes.

1. Phosphoglucomutase, EC 5.4.2.2, 5.4.2.7
   Ribose 1-phosphate <-> alpha-D-Ribose 5-phosphate  (cytosol)
   Genes: stur:STURON_00823 or jaz:YQ44_22100 or gvh:HMPREF9231_1168

2. Transketolase, EC 2.2.1.1
   D-Xylulose5-phosphate + alpha-D-Ribose 5-phosphate <-> Glyceraldehyde3-phosphate + Sedoheptulose7-phosphate  (cytosol)
   Genes: gvg:HMPREF0421_20791 or apv:Apar_0129

3. Transaldolase, EC 2.2.1.2
   Sedoheptulose7-phosphate + Glyceraldehyde3-phosphate <-> D-Erythrose4-phosphate + D-fructose-6-phosphate  (cytosol)
   Genes: gvg:HMPREF0421_20790

4. D-Fructose 6-phosphate:D-glyceraldehyde-3-phosphate glycolaldehyde transferase, EC 2.2.1.1
   D-Xylulose5-phosphate + D-Erythrose4-phosphate <-> Glyceraldehyde3-phosphate + 6-O-phosphonato-beta-D-fructofuranose  (cytosol)
   Genes: gvg:HMPREF0421_20791 or apv:Apar_0129

5. 2-Deoxy-D-Ribose-5-Phosphate Acetaldehyde-Lyase (D-Glyceraldehyde-3-Phosphate-Forming), EC 4.1.2.4
   deoxyribose-5-phosphate <-> Acetaldehyde + Glyceraldehyde3-phosphate  (cytosol)
   Genes: gvh:HMPREF9231_0152

6. 2-Deoxy-D-ribose 1-phosphate 1,5-phosphomutase, EC 5.4.2.7
   deoxyribose-1-phosphate <-> deoxyribose-5-phosphate  (cytosol)
   Genes: jaz:YQ44_22100

7. Deoxyribokinase, EC 2.7.1.15
   ADP + H+ + deoxyribose-5-phosphate <-> Thyminose + ATP  (cytosol)
   Genes: gvh:HMPREF9231_0377 or gvh:HMPREF9231_0149 or phau:PH4a_17015 or mbj:KQ51_01759 or gvh:HMPREF9231_0080

8. Gluconokinase, EC 2.7.1.12
   GLCN + ATP <-> ADP + H+ + 6-Phospho-D-gluconate  (cytosol)
   Genes: gvg:HMPREF0421_20297

9. Phosphogluconate Dehydrogenase (Decarboxylating), EC 1.1.1.351, 1.1.1.44
   6-Phospho-D-gluconate + NADP <-> D-Ribulose5-phosphate + NADPH + CO2  (cytosol)
   Genes: gvg:HMPREF0421_20299 or snu:SPNA45_01674 or gvh:HMPREF9231_0192

10. 5-phosphoribose isomerase, EC 5.3.1.6
   ribose-5-phosphate <-> D-Ribulose5-phosphate  (cytosol)
   Genes: gvg:HMPREF0421_20386

11. Erythrose-4-Phosphate Epimerase, EC 5.1.3.1
   D-Ribulose5-phosphate <-> D-Xylulose5-phosphate  (cytosol)
   Genes: gvh:HMPREF9231_0758

12. D-Xylulose 5-Phosphate D-Glyceraldehyde-3-Phosphate-Lyase (Adding Phosphate; Acetyl-Phosphate-Forming), EC 4.1.2.22, 4.1.2.9
   Phosphate + D-Xylulose5-phosphate -> H2O + Glyceraldehyde3-phosphate + Acetylphosphate  (cytosol)
   Genes: gvg:HMPREF0421_20576

13. 6-Phosphogluconolactonase, EC 3.1.1.31
   6-phospho-D-glucono-1-5-lactone + H2O <-> H+ + 6-Phospho-D-gluconate  (cytosol)
   Genes: gvh:HMPREF9231_0193

14. Ribokinase, EC 2.7.1.15
   D-Ribose + ATP <-> ADP + H+ + ribose-5-phosphate  (cytosol)
   Genes: gvh:HMPREF9231_0377 or gvh:HMPREF9231_0149 or phau:PH4a_17015 or mbj:KQ51_01759 or gvh:HMPREF9231_0080

15. 5-phosphoribose pyrophosphorylase, EC 2.7.6.1
   ribose-5-phosphate + ATP <-> PRPP + AMP + H+  (cytosol)
   Genes: gvg:HMPREF0421_21160 or gvg:HMPREF0421_20861

16. 6-phosphoglucose dehydrogenase, EC 1.1.1.49
   NADP + beta-D-Glucose 6-phosphate <-> NADPH + H+ + 6-phospho-D-glucono-1-5-lactone  (cytosol)
   Genes: gvg:HMPREF0421_21326

Subsystem: Pentose phosphate pathway